beta-Alanine metabolism in Octadecabacter arcticus 238
Subsystem of KBase model GCF_000155735.2, a genome-scale metabolic model of Octadecabacter arcticus 238. It holds 5 reactions and 19 genes.
The model file names no subsystems; reactions are grouped by the subsystem or pathway that their identifiers have in BiGG, VMH, KEGG or MetaCyc, so a group may be only a fragment of its pathway.

1. 3-Oxopropanoate:NAD+ oxidoreductase (decarboxylating, CoA-acetylating) (rxn00501_c0), EC 1.2.1.18, 1.2.1.27
   NAD + CoA + 3-Oxopropanoate <-> NADH + CO2 + Acetyl-CoA  (cytosol)
   Genes: OA238_RS06440

2. L-Alanine:3-oxopropanoate aminotransferase (rxn00656_c0), EC 2.6.1.18
   L-Alanine + 3-Oxopropanoate <-> Pyruvate + beta-Alanine  (cytosol)
   Genes: OA238_RS00900 and OA238_RS24150

3. 3-aminopropanal:NAD+ oxidoreductase (rxn00653_c0), EC 1.2.1.-, 1.2.1.19, 1.2.1.3
   NADH + 2 H+ + beta-Alanine <-> H2O + NAD + 3-Aminopropanal  (cytosol)
   Genes: OA238_RS19250 and OA238_RS26285 and OA238_RS24770 and OA238_RS14665 and OA238_RS26345 and OA238_RS17240 and OA238_RS28205 and OA238_RS27205 and OA238_RS26435 and OA238_RS18915

4. (R)-Pantoate:beta-alanine ligase (AMP-forming) (rxn01791_c0), EC 6.3.2.1
   ATP + beta-Alanine + Pantoate -> PPi + AMP + 2 H+ + PAN  (cytosol)

5. 3-Hydroxypropionyl-CoA hydro-lyase (rxn02181_c0), EC 4.2.1.116, 4.2.1.17
   3-Hydroxypropanoyl-CoA <-> H2O + Acrylyl-CoA  (cytosol)
   Genes: OA238_RS29045 and OA238_RS07305 and OA238_RS06110 and OA238_RS10285 and OA238_RS29040 and OA238_RS06575

Genes: OA238_RS06440, OA238_RS00900, OA238_RS24150, OA238_RS29045, OA238_RS07305, OA238_RS06110, OA238_RS10285, OA238_RS29040, OA238_RS06575, OA238_RS19250, OA238_RS26285, OA238_RS24770, OA238_RS14665, OA238_RS26345, OA238_RS17240, OA238_RS28205, OA238_RS27205, OA238_RS26435, OA238_RS18915